target_model_Cluster23_nrps_t1pks_lantipeptide (kaist-sbml/gem): Glycerophospholipid metabolism
Organism: an organism or community that the file does not name
3 reactions and 13 genes.

1. CTP:phosphatidate cytidyltransferase (R01799)
   H+ + CTP + a 1,2-diacylglycerol-3-phosphate <=> a CDP-diacylglycerol + Diphosphate  (cytoplasm)
   Genes: XNR_RS06475 or XNR_RS06480

2. phosphatidylcholine 2-acylhydrolase (R01315)
   phosphatidylcholine + H2O <=> H+ + fatty acid + LPC  (cytoplasm)
   Genes: XNR_RS02485 or XNR_RS27535 or XNR_RS22330 or XNR_RS09850 or XNR_RS08755 or XNR_RS12360 or XNR_RS11405 or XNR_RS02435 or XNR_RS05475 or XNR_RS01275 or XNR_RS25305

3. phosphatidylethanolamine 2-acylhydrolase (R02053)
   LPE + fatty acid <=> phosphatidylethanolamine zwitterion + H2O  (cytoplasm)
   Genes: XNR_RS02485 or XNR_RS27535 or XNR_RS22330 or XNR_RS09850 or XNR_RS08755 or XNR_RS12360 or XNR_RS11405 or XNR_RS02435 or XNR_RS05475 or XNR_RS01275 or XNR_RS25305